One subsystem of E. coli iJR904 (bioasp/meneco-pp), a genome-scale metabolic model of an organism or community that the file does not name: 7 reactions.
The model file names no subsystems; reactions are grouped by the subsystem or pathway that their identifiers have in BiGG, VMH, KEGG or MetaCyc, so a group may be only a fragment of its pathway.

reaction | equation | compartment | EC | gene rule | PMID
Acetaldehyde dehydrogenase (acetylating) | Acetaldehyde + Coenzyme A + Nicotinamide adenine dinucleotide ⇌ H+ + Acetyl-CoA + Nicotinamide adenine dinucleotide - reduced | cytosol | 1.2.1.10 | - | -
Pyruvate synthase | Coenzyme A + 2 Flavodoxin semi oxidized + Pyruvate ⇌ CO2 + H+ + 2 Flavodoxin reduced + Acetyl-CoA | cytosol | - | - | -
Acetate kinase | Acetate + ATP C10H12N5O13P3 ⇌ ADP C10H12N5O10P2 + Acetyl phosphate | cytosol | 2.7.2.1, 2.7.2.15 | - | -
Acetyl-CoA synthetase | Acetate + ATP C10H12N5O13P3 + Coenzyme A → Diphosphate + AMP C10H12N5O7P + Acetyl-CoA | cytosol | 6.2.1.1 | - | -
Oxaloacetate decarboxylase | H+ + Oxaloacetate → Pyruvate + CO2 | cytosol | 1.1.1.38, 1.1.1.40, 4.1.1.3 | - | -
Pyruvate formate lyase | Coenzyme A + Pyruvate → Formate + Acetyl-CoA | cytosol | 2.3.1.54 | - | -
Formate-hydrogen lyase | Formate + H+ → CO2 + Hydrogen | cytosol | - | - | -

Subsystem: Pyruvate metabolism